# Metabolic pathways - Frederiksenia canicola (part 2 of 6)
KEGG pathway fcl01100
Organism: Frederiksenia canicola (Prokaryotes > Bacteria > other Gammaproteobacteria > Frederiksenia)
Derived from the reference map by orthology, which does not show that the pathway is active here.

## KDO2-lipid A biosynthesis, Raetz pathway, LpxL-LpxM type (module M00060, complete in this genome)
7) 2,3,2'3'-Tetrakis(3-hydroxytetradecanoyl)-D-glucosaminyl-1,6-beta-D-glucosamine 1,4'-bisphosphate <=> 3-Deoxy-D-manno-octulosonyl-lipid IV(A). 2,3,2'3'-Tetrakis(3-hydroxytetradecanoyl)-D-glucosaminyl-1,6-beta-D-glucosamine 1,4'-bisphosphate + CMP-3-deoxy-D-manno-octulosonate <=> 3-Deoxy-D-manno-octulosonyl-lipid IV(A) + CMP (R04658, EC 2.4.99.12). Catalysed by 3-deoxy-D-manno-octulosonic-acid transferase: A4G17_09760.
8) 3-Deoxy-D-manno-octulosonyl-lipid IV(A) <=> KDO2-lipid IVA. 3-Deoxy-D-manno-octulosonyl-lipid IV(A) + CMP-3-deoxy-D-manno-octulosonate <=> KDO2-lipid IVA + CMP (R05074, EC 2.4.99.13). Catalysed by 3-deoxy-D-manno-octulosonic-acid transferase: A4G17_09760.
9) KDO2-lipid IVA <=> Lauroyl-KDO2-lipid IV(A). Dodecanoyl-[acyl-carrier protein] + KDO2-lipid IVA <=> Lauroyl-KDO2-lipid IV(A) + Acyl-carrier protein (R05146, EC 2.3.1.241). Catalysed by Kdo2-lipid IVA lauroyltransferase/acyltransferase: A4G17_06555.
10) Lauroyl-KDO2-lipid IV(A) <=> KDO2-lipid A. Tetradecanoyl-[acp] + Lauroyl-KDO2-lipid IV(A) <=> KDO2-lipid A + Acyl-carrier protein (R05075, EC 2.3.1.243). Catalysed by lauroyl-Kdo2-lipid IVA myristoyltransferase: A4G17_00300.

## Lysine biosynthesis, succinyl-DAP pathway, aspartate => lysine (module M00016, complete in this genome)
1) L-Aspartate <=> 4-Phospho-L-aspartate. ATP + L-Aspartate <=> ADP + 4-Phospho-L-aspartate (R00480, EC 2.7.2.4). Catalysed by aspartate kinase: A4G17_07665; bifunctional aspartokinase / homoserine dehydrogenase 1: A4G17_05630.
2) 4-Phospho-L-aspartate <=> L-Aspartate 4-semialdehyde. L-Aspartate 4-semialdehyde + Orthophosphate + NADP+ <=> 4-Phospho-L-aspartate + NADPH + H+ (R02291, EC 1.2.1.11). Catalysed by aspartate-semialdehyde dehydrogenase: A4G17_00650.
3) L-Aspartate 4-semialdehyde <=> (2S,4S)-4-Hydroxy-2,3,4,5-tetrahydrodipicolinate. L-Aspartate 4-semialdehyde + Pyruvate <=> (2S,4S)-4-Hydroxy-2,3,4,5-tetrahydrodipicolinate + H2O (R10147, EC 4.3.3.7). Catalysed by 4-hydroxy-tetrahydrodipicolinate synthase: A4G17_06995.
4) (2S,4S)-4-Hydroxy-2,3,4,5-tetrahydrodipicolinate <=> 2,3,4,5-Tetrahydrodipicolinate. 2,3,4,5-Tetrahydrodipicolinate + NAD+ + H2O <=> (2S,4S)-4-Hydroxy-2,3,4,5-tetrahydrodipicolinate + NADH + H+ (R04198, EC 1.17.1.8). Catalysed by 4-hydroxy-tetrahydrodipicolinate reductase: A4G17_07150. Alternatively: 2,3,4,5-Tetrahydrodipicolinate + NADP+ + H2O <=> (2S,4S)-4-Hydroxy-2,3,4,5-tetrahydrodipicolinate + NADPH + H+ (R04199, EC 1.17.1.8). Catalysed by 4-hydroxy-tetrahydrodipicolinate reductase: A4G17_07150.
5) 2,3,4,5-Tetrahydrodipicolinate <=> N-Succinyl-2-L-amino-6-oxoheptanedioate. Succinyl-CoA + 2,3,4,5-Tetrahydrodipicolinate + H2O <=> CoA + N-Succinyl-2-L-amino-6-oxoheptanedioate (R04365, EC 2.3.1.117). Catalysed by 2,3,4,5-tetrahydropyridine-2,6-dicarboxylate N-succinyltransferase: A4G17_03650.
6) N-Succinyl-2-L-amino-6-oxoheptanedioate <=> N-Succinyl-LL-2,6-diaminoheptanedioate. N-Succinyl-LL-2,6-diaminoheptanedioate + 2-Oxoglutarate <=> N-Succinyl-2-L-amino-6-oxoheptanedioate + L-Glutamate (R04475, EC 2.6.1.17). Catalysed by acetylornithine/N-succinyldiaminopimelate aminotransferase: A4G17_01005.
7) N-Succinyl-LL-2,6-diaminoheptanedioate <=> LL-2,6-Diaminoheptanedioate. N-Succinyl-LL-2,6-diaminoheptanedioate + H2O <=> Succinate + LL-2,6-Diaminoheptanedioate (R02734, EC 3.5.1.18). Catalysed by succinyl-diaminopimelate desuccinylase: A4G17_01135.
8) LL-2,6-Diaminoheptanedioate <=> meso-2,6-Diaminoheptanedioate (R02735, EC 5.1.1.7). Catalysed by diaminopimelate epimerase: A4G17_01845.
9) meso-2,6-Diaminoheptanedioate <=> L-Lysine. meso-2,6-Diaminoheptanedioate <=> L-Lysine + CO2 (R00451, EC 4.1.1.20). Catalysed by diaminopimelate decarboxylase: A4G17_02475.

## Methionine biosynthesis, aspartate => homoserine => methionine (module M00017, complete in this genome)
1) L-Aspartate <=> 4-Phospho-L-aspartate. Reaction R00480 (A4G17_07665, A4G17_05630), as in step 1 of module M00016.
2) 4-Phospho-L-aspartate <=> L-Aspartate 4-semialdehyde. Reaction R02291 (A4G17_00650), as in step 2 of module M00016.
3) L-Aspartate 4-semialdehyde <=> L-Homoserine. L-Homoserine + NAD+ <=> L-Aspartate 4-semialdehyde + NADH + H+ (R01773, EC 1.1.1.3). Catalysed by bifunctional aspartokinase / homoserine dehydrogenase 1: A4G17_05630. Alternatively: L-Homoserine + NADP+ <=> L-Aspartate 4-semialdehyde + NADPH + H+ (R01775, EC 1.1.1.3). Catalysed by bifunctional aspartokinase / homoserine dehydrogenase 1: A4G17_05630.
4) L-Homoserine <=> O-Succinyl-L-homoserine. Succinyl-CoA + L-Homoserine <=> CoA + O-Succinyl-L-homoserine (R01777, EC 2.3.1.46). Catalysed by homoserine O-acetyltransferase/O-succinyltransferase: A4G17_06535.
5) O-Succinyl-L-homoserine <=> L-Cystathionine. O-Succinyl-L-homoserine + L-Cysteine <=> L-Cystathionine + Succinate (R03260, EC 2.5.1.48). Catalysed by cystathionine gamma-synthase: A4G17_07155.
6) From the product of step 3: L-Homoserine <=> O-Phospho-L-homoserine. ATP + L-Homoserine <=> ADP + O-Phospho-L-homoserine (R01771, EC 2.7.1.39). Catalysed by homoserine kinase: A4G17_05625.
7) O-Phospho-L-homoserine <=> L-Cystathionine. Reaction R13363. No gene is listed for this step.
8) L-Cystathionine <=> L-Homocysteine. L-Cystathionine + H2O <=> L-Homocysteine + Ammonia + Pyruvate (R01286, EC 4.4.1.13). Catalysed by cysteine-S-conjugate beta-lyase: A4G17_05685.
9) L-Homocysteine <=> L-Methionine. 5-Methyltetrahydrofolate + L-Homocysteine <=> Tetrahydrofolate + L-Methionine (R00946, EC 2.1.1.13). Catalysed by 5-methyltetrahydrofolate--homocysteine methyltransferase: A4G17_07815. Alternatively: 5-Methyltetrahydropteroyltri-L-glutamate + L-Homocysteine <=> Tetrahydropteroyltri-L-glutamate + L-Methionine (R04405, EC 2.1.1.14). Catalysed by 5-methyltetrahydropteroyltriglutamate--homocysteine methyltransferase: A4G17_09785.

## Heme biosynthesis, plants and bacteria, glutamate => heme (module M00121, complete in this genome)
1) L-Glutamate <=> L-Glutamyl-tRNA(Glu). tRNA(Glu) + L-Glutamate + ATP <=> L-Glutamyl-tRNA(Glu) + Diphosphate + AMP (R05578, EC 6.1.1.17). Catalysed by glutamyl-tRNA synthetase: A4G17_04650.
2) L-Glutamyl-tRNA(Glu) <=> (S)-4-Amino-5-oxopentanoate. L-Glutamyl-tRNA(Glu) + NADPH + H+ <=> (S)-4-Amino-5-oxopentanoate + tRNA(Glu) + NADP+ (R04109, EC 1.2.1.70). Catalysed by glutamyl-tRNA reductase: A4G17_05835.
3) (S)-4-Amino-5-oxopentanoate <=> 5-Aminolevulinate. 5-Aminolevulinate <=> (S)-4-Amino-5-oxopentanoate (R02272, EC 5.4.3.8). Catalysed by glutamate-1-semialdehyde 2,1-aminomutase: A4G17_03510.
4) 5-Aminolevulinate <=> Porphobilinogen. 2 5-Aminolevulinate <=> Porphobilinogen + 2 H2O (R00036, EC 4.2.1.24). Catalysed by porphobilinogen synthase: A4G17_03430.
5) Porphobilinogen <=> Hydroxymethylbilane. 4 Porphobilinogen + H2O <=> Hydroxymethylbilane + 4 Ammonia (R00084, EC 2.5.1.61). Catalysed by hydroxymethylbilane synthase: A4G17_05985.
6) Hydroxymethylbilane <=> Uroporphyrinogen III. Hydroxymethylbilane <=> Uroporphyrinogen III + H2O (R03165, EC 4.2.1.75). Catalysed by uroporphyrinogen-III synthase: A4G17_05990.
7) Uroporphyrinogen III <=> Coproporphyrinogen III. Uroporphyrinogen III <=> Coproporphyrinogen III + 4 CO2 (R03197, EC 4.1.1.37). Catalysed by uroporphyrinogen decarboxylase: A4G17_04290.
8) Coproporphyrinogen III <=> Protoporphyrinogen IX. Coproporphyrinogen III + 2 S-Adenosyl-L-methionine <=> Protoporphyrinogen IX + 2 CO2 + 2 L-Methionine + 2 5'-Deoxyadenosine (R06895, EC 1.3.98.3). Catalysed by oxygen-independent coproporphyrinogen III oxidase: A4G17_06415.
9) Protoporphyrinogen IX <=> Protoporphyrin. Protoporphyrinogen IX + 3 Quinone <=> Protoporphyrin + 3 Hydroquinone (R09489, EC 1.3.5.3). Catalysed by menaquinone-dependent protoporphyrinogen oxidase: A4G17_00815.
10) Protoporphyrin <=> Heme. Protoporphyrin + Fe2+ <=> Heme + 2 H+ (R00310, EC 4.98.1.1). Catalysed by protoporphyrin/coproporphyrin ferrochelatase: A4G17_03735.

## Ubiquinone biosynthesis, prokaryotes, chorismate (+ polyprenyl-PP) => ubiquinol (module M00117, complete in this genome)
1) Chorismate <=> 4-Hydroxybenzoate. 4-Hydroxybenzoate + Pyruvate <=> Chorismate (R01302, EC 4.1.3.40). Catalysed by chorismate lyase: A4G17_03145.
2) 4-Hydroxybenzoate + all-trans-Polyprenyl diphosphate <=> 4-Hydroxy-3-polyprenylbenzoate. all-trans-Polyprenyl diphosphate + 4-Hydroxybenzoate <=> 4-Hydroxy-3-polyprenylbenzoate + Diphosphate (R05000, EC 2.5.1.39). Catalysed by 4-hydroxybenzoate polyprenyltransferase: A4G17_09045.
3) 4-Hydroxy-3-polyprenylbenzoate <=> 2-Polyprenylphenol. 2-Polyprenylphenol + CO2 <=> 4-Hydroxy-3-polyprenylbenzoate (R04985, EC 4.1.1.98). Catalysed by 4-hydroxy-3-polyprenylbenzoate decarboxylase: A4G17_04430; flavin prenyltransferase: A4G17_08380.
4) 2-Polyprenylphenol <=> 2-Polyprenyl-6-hydroxyphenol. 2-Polyprenylphenol + NADPH + H+ + Oxygen <=> 2-Polyprenyl-6-hydroxyphenol + NADP+ + H2O (R08768, EC 1.14.13.240). Catalysed by 2-polyprenylphenol 6-hydroxylase: A4G17_09260.
5) 2-Polyprenyl-6-hydroxyphenol <=> 2-Polyprenyl-6-methoxyphenol. 2-Polyprenyl-6-hydroxyphenol + S-Adenosyl-L-methionine <=> 2-Polyprenyl-6-methoxyphenol + S-Adenosyl-L-homocysteine (R08769, EC 2.1.1.222). Catalysed by 2-polyprenyl-6-hydroxyphenyl methylase / 3-demethylubiquinone-9 3-methyltransferase: A4G17_08745.
6) 2-Polyprenyl-6-methoxyphenol <=> 2-Methoxy-6-all-trans-polyprenyl-1,4-benzoquinol. 2-Polyprenyl-6-methoxyphenol + Oxygen <=> 2-Methoxy-6-all-trans-polyprenyl-1,4-benzoquinol + H2O (R12658, EC 1.14.13.-). Catalysed by 2-octaprenyl-6-methoxyphenol hydroxylase: A4G17_05665.
7) 2-Methoxy-6-all-trans-polyprenyl-1,4-benzoquinol <=> 5-Methoxy-2-methyl-3-(all-trans-polyprenyl)benzene-1,4-diol. S-Adenosyl-L-methionine + 2-Methoxy-6-all-trans-polyprenyl-1,4-benzoquinol <=> S-Adenosyl-L-homocysteine + 5-Methoxy-2-methyl-3-(all-trans-polyprenyl)benzene-1,4-diol (R09737, EC 2.1.1.201). Catalysed by demethylmenaquinone methyltransferase / 2-methoxy-6-polyprenyl-1,4-benzoquinol methylase: A4G17_01090.
8) 5-Methoxy-2-methyl-3-(all-trans-polyprenyl)benzene-1,4-diol <=> 3-Demethylubiquinol. 5-Methoxy-2-methyl-3-(all-trans-polyprenyl)benzene-1,4-diol + Reduced acceptor + Oxygen <=> 3-Demethylubiquinol + Acceptor + H2O (R12067, EC 1.14.99.60). Catalysed by 3-demethoxyubiquinol 3-hydroxylase: ubiF (A4G17_02745).
9) 3-Demethylubiquinol <=> Ubiquinol. S-Adenosyl-L-methionine + 3-Demethylubiquinol <=> S-Adenosyl-L-homocysteine + Ubiquinol (R12657, EC 2.1.1.64). Catalysed by 2-polyprenyl-6-hydroxyphenyl methylase / 3-demethylubiquinone-9 3-methyltransferase: A4G17_08745.

## Deoxyribonucleotide biosynthesis, ADP/GDP/CDP/UDP => dATP/dGTP/dCTP/dUTP (module M00053, complete in this genome)
1) ADP <=> dADP. dADP + Thioredoxin disulfide + H2O <=> Thioredoxin + ADP (R02017, EC 1.17.4.1). Catalysed by ribonucleoside-diphosphate reductase alpha chain: A4G17_03620; ribonucleoside-diphosphate reductase beta chain: A4G17_03615.
2) dADP <=> dATP. ATP + dADP <=> ADP + dATP (R01137, EC 2.7.4.6). Catalysed by nucleoside-diphosphate kinase: A4G17_00440.
3) New starting compound: GDP <=> dGDP. dGDP + Thioredoxin disulfide + H2O <=> GDP + Thioredoxin (R02019, EC 1.17.4.1). Catalysed by ribonucleoside-diphosphate reductase alpha chain: A4G17_03620; ribonucleoside-diphosphate reductase beta chain: A4G17_03615.
4) dGDP <=> dGTP. ATP + dGDP <=> ADP + dGTP (R01857, EC 2.7.4.6). Catalysed by nucleoside-diphosphate kinase: A4G17_00440.
5) New starting compound: CDP <=> dCDP. dCDP + Thioredoxin disulfide + H2O <=> Thioredoxin + CDP (R02024, EC 1.17.4.1). Catalysed by ribonucleoside-diphosphate reductase alpha chain: A4G17_03620; ribonucleoside-diphosphate reductase beta chain: A4G17_03615.
6) dCDP <=> dCTP. ATP + dCDP <=> ADP + dCTP (R02326, EC 2.7.4.6). Catalysed by nucleoside-diphosphate kinase: A4G17_00440.
7) New starting compound: UDP <=> dUDP. dUDP + Thioredoxin disulfide + H2O <=> Thioredoxin + UDP (R02018, EC 1.17.4.1). Catalysed by ribonucleoside-diphosphate reductase alpha chain: A4G17_03620; ribonucleoside-diphosphate reductase beta chain: A4G17_03615.
8) dUDP <=> dUTP. ATP + dUDP <=> ADP + dUTP (R02331, EC 2.7.4.6). Catalysed by nucleoside-diphosphate kinase: A4G17_00440.

## Gluconeogenesis, oxaloacetate => fructose-6P (module M00003, complete in this genome)
1) Oxaloacetate <=> Phosphoenolpyruvate. ATP + Oxaloacetate <=> ADP + Phosphoenolpyruvate + CO2 (R00341, EC 4.1.1.49). Catalysed by phosphoenolpyruvate carboxykinase (ATP): A4G17_08565.
2) Phosphoenolpyruvate <=> 2-Phospho-D-glycerate. 2-Phospho-D-glycerate <=> Phosphoenolpyruvate + H2O (R00658, EC 4.2.1.11). Catalysed by enolase 1/2/3: A4G17_04715.
3) 2-Phospho-D-glycerate <=> 3-Phospho-D-glycerate (R01518, EC 5.4.2.11). Catalysed by 2,3-bisphosphoglycerate-dependent phosphoglycerate mutase: gpmA (A4G17_06500).
4) 3-Phospho-D-glycerate <=> 3-Phospho-D-glyceroyl phosphate. ATP + 3-Phospho-D-glycerate <=> ADP + 3-Phospho-D-glyceroyl phosphate (R01512, EC 2.7.2.3). Catalysed by phosphoglycerate kinase: A4G17_05340.
5) 3-Phospho-D-glyceroyl phosphate <=> D-Glyceraldehyde 3-phosphate. D-Glyceraldehyde 3-phosphate + Orthophosphate + NAD+ <=> 3-Phospho-D-glyceroyl phosphate + NADH + H+ (R01061, EC 1.2.1.12). Catalysed by glyceraldehyde 3-phosphate dehydrogenase (phosphorylating): A4G17_05820.
6) D-Glyceraldehyde 3-phosphate <=> Glycerone phosphate (R01015, EC 5.3.1.1). Catalysed by triosephosphate isomerase (TIM): A4G17_02705.
7) Glycerone phosphate + D-Glyceraldehyde 3-phosphate <=> D-Fructose 1,6-bisphosphate. D-Fructose 1,6-bisphosphate <=> Glycerone phosphate + D-Glyceraldehyde 3-phosphate (R01068, EC 4.1.2.13). Catalysed by fructose-bisphosphate aldolase, class II: A4G17_05345.
8) D-Fructose 1,6-bisphosphate <=> D-Fructose 6-phosphate. D-Fructose 1,6-bisphosphate + H2O <=> D-Fructose 6-phosphate + Orthophosphate (R00762, EC 3.1.3.11). Catalysed by fructose-1,6-bisphosphatase II: A4G17_08355; fructose-1,6-bisphosphatase I: A4G17_04400.

## PreQ1 biosynthesis, GTP => 7-Aminomethyl-7-deazaguanine (module M00988, complete in this genome)
1) GTP <=> Formamidopyrimidine nucleoside triphosphate. Reaction R00428 (A4G17_06590), as in step 1 of module M00126.
2) Formamidopyrimidine nucleoside triphosphate <=> 2,5-Diaminopyrimidine nucleoside triphosphate. Reaction R05046 (A4G17_06590), as in step 2 of module M00126.
3) 2,5-Diaminopyrimidine nucleoside triphosphate <=> 2,5-Diamino-6-(5'-triphosphoryl-3',4'-trihydroxy-2'-oxopentyl)-amino-4-oxopyrimidine. Reaction R05048 (A4G17_06590), as in step 3 of module M00126.
4) 2,5-Diamino-6-(5'-triphosphoryl-3',4'-trihydroxy-2'-oxopentyl)-amino-4-oxopyrimidine <=> 7,8-Dihydroneopterin 3'-triphosphate. Reaction R04639 (A4G17_06590), as in step 4 of module M00126.
5) 7,8-Dihydroneopterin 3'-triphosphate <=> 6-Carboxy-5,6,7,8-tetrahydropterin. 7,8-Dihydroneopterin 3'-triphosphate + H2O <=> 6-Carboxy-5,6,7,8-tetrahydropterin + Acetaldehyde + Triphosphate (R09959, EC 4.1.2.50). Catalysed by 6-pyruvoyltetrahydropterin/6-carboxytetrahydropterin synthase: A4G17_05380.
6) 6-Carboxy-5,6,7,8-tetrahydropterin <=> 7-Carboxy-7-carbaguanine. 6-Carboxy-5,6,7,8-tetrahydropterin <=> 7-Carboxy-7-carbaguanine + Ammonia (R10002, EC 4.3.99.3). Catalysed by 7-carboxy-7-deazaguanine synthase: A4G17_05375.
7) 7-Carboxy-7-carbaguanine <=> 7-Cyano-7-carbaguanine. 2 ATP + Ammonia + 7-Carboxy-7-carbaguanine <=> 2 AMP + 2 Diphosphate + 7-Cyano-7-carbaguanine (R09978, EC 6.3.4.20). Catalysed by 7-cyano-7-deazaguanine synthase: A4G17_05385.
8) 7-Cyano-7-carbaguanine <=> 7-Aminomethyl-7-carbaguanine. 7-Aminomethyl-7-carbaguanine + 2 NADP+ <=> 7-Cyano-7-carbaguanine + 2 NADPH + 2 H+ (R07605, EC 1.7.1.13). Catalysed by 7-cyano-7-deazaguanine reductase: A4G17_07060.

## Shikimate pathway, phosphoenolpyruvate + erythrose-4P => chorismate (module M00022, complete in this genome)
1) Phosphoenolpyruvate + D-Erythrose 4-phosphate <=> 2-Dehydro-3-deoxy-D-arabino-heptonate 7-phosphate. Phosphoenolpyruvate + D-Erythrose 4-phosphate + H2O <=> 2-Dehydro-3-deoxy-D-arabino-heptonate 7-phosphate + Orthophosphate (R01826, EC 2.5.1.54). Catalysed by 3-deoxy-7-phosphoheptulonate synthase: A4G17_06370, A4G17_07675.
2) 2-Dehydro-3-deoxy-D-arabino-heptonate 7-phosphate <=> 3-Dehydroquinate. 2-Dehydro-3-deoxy-D-arabino-heptonate 7-phosphate <=> 3-Dehydroquinate + Orthophosphate (R03083, EC 4.2.3.4). Catalysed by 3-dehydroquinate synthase: A4G17_09810.
3) 3-Dehydroquinate <=> 3-Dehydroshikimate. 3-Dehydroquinate <=> 3-Dehydroshikimate + H2O (R03084, EC 4.2.1.10). Catalysed by 3-dehydroquinate dehydratase II: A4G17_03715.
4) 3-Dehydroshikimate <=> Shikimate. Shikimate + NADP+ <=> 3-Dehydroshikimate + NADPH + H+ (R02413, EC 1.1.1.25). Catalysed by shikimate dehydrogenase: A4G17_05020.
5) Shikimate <=> Shikimate 3-phosphate. ATP + Shikimate <=> ADP + Shikimate 3-phosphate (R02412, EC 2.7.1.71). Catalysed by shikimate kinase: A4G17_09815.
6) Shikimate 3-phosphate <=> 5-O-(1-Carboxyvinyl)-3-phosphoshikimate. Phosphoenolpyruvate + Shikimate 3-phosphate <=> Orthophosphate + 5-O-(1-Carboxyvinyl)-3-phosphoshikimate (R03460, EC 2.5.1.19). Catalysed by 3-phosphoshikimate 1-carboxyvinyltransferase: A4G17_07555.
7) 5-O-(1-Carboxyvinyl)-3-phosphoshikimate <=> Chorismate. 5-O-(1-Carboxyvinyl)-3-phosphoshikimate <=> Chorismate + Orthophosphate (R01714, EC 4.2.3.5). Catalysed by chorismate synthase: A4G17_08770.

## UDP-MurNAc biosynthesis, Fru-6P => UDP-MurNAc (module M00995, complete in this genome)
1) D-Fructose 6-phosphate <=> D-Glucosamine 6-phosphate. L-Glutamine + D-Fructose 6-phosphate <=> L-Glutamate + D-Glucosamine 6-phosphate (R00768, EC 2.6.1.16). Catalysed by glutamine---fructose-6-phosphate transaminase (isomerizing): A4G17_01440.
2) D-Glucosamine 6-phosphate <=> alpha-D-Glucosamine 1-phosphate. alpha-D-Glucosamine 1-phosphate <=> D-Glucosamine 6-phosphate (R02060, EC 5.4.2.10). Catalysed by phosphoglucosamine mutase: A4G17_00960.
3) alpha-D-Glucosamine 1-phosphate <=> N-Acetyl-alpha-D-glucosamine 1-phosphate. Acetyl-CoA + alpha-D-Glucosamine 1-phosphate <=> CoA + N-Acetyl-alpha-D-glucosamine 1-phosphate (R05332, EC 2.3.1.157). Catalysed by bifunctional UDP-N-acetylglucosamine pyrophosphorylase / glucosamine-1-phosphate N-acetyltransferase: A4G17_08510.
4) N-Acetyl-alpha-D-glucosamine 1-phosphate <=> UDP-N-acetyl-alpha-D-glucosamine. UTP + N-Acetyl-alpha-D-glucosamine 1-phosphate <=> Diphosphate + UDP-N-acetyl-alpha-D-glucosamine (R00416, EC 2.7.7.23). Catalysed by bifunctional UDP-N-acetylglucosamine pyrophosphorylase / glucosamine-1-phosphate N-acetyltransferase: A4G17_08510.
5) UDP-N-acetyl-alpha-D-glucosamine <=> UDP-N-acetyl-3-(1-carboxyvinyl)-D-glucosamine. Phosphoenolpyruvate + UDP-N-acetyl-alpha-D-glucosamine <=> UDP-N-acetyl-3-(1-carboxyvinyl)-D-glucosamine + Orthophosphate (R00660, EC 2.5.1.7). Catalysed by UDP-N-acetylglucosamine 1-carboxyvinyltransferase: A4G17_09600.
6) UDP-N-acetyl-3-(1-carboxyvinyl)-D-glucosamine <=> UDP-N-acetylmuramate. UDP-N-acetylmuramate + NAD+ <=> UDP-N-acetyl-3-(1-carboxyvinyl)-D-glucosamine + NADH + H+ (R03191, EC 1.3.1.98). Catalysed by UDP-N-acetylmuramate dehydrogenase: A4G17_00620. Alternatively: UDP-N-acetylmuramate + NADP+ <=> UDP-N-acetyl-3-(1-carboxyvinyl)-D-glucosamine + NADPH + H+ (R03192, EC 1.3.1.98). Catalysed by UDP-N-acetylmuramate dehydrogenase: A4G17_00620.

## Ornithine biosynthesis, glutamate => ornithine (module M00028, complete in this genome)
1) L-Glutamate <=> N-Acetyl-L-glutamate. Acetyl-CoA + L-Glutamate <=> CoA + N-Acetyl-L-glutamate (R00259, EC 2.3.1.1). Catalysed by glutamate N-acetyltransferase / amino-acid N-acetyltransferase: A4G17_00995.
2) N-Acetyl-L-glutamate <=> N-Acetyl-L-glutamate 5-phosphate. ATP + N-Acetyl-L-glutamate <=> ADP + N-Acetyl-L-glutamate 5-phosphate (R02649, EC 2.7.2.8). Catalysed by acetylglutamate kinase: A4G17_01000.
3) N-Acetyl-L-glutamate 5-phosphate <=> N-Acetyl-L-glutamate 5-semialdehyde. N-Acetyl-L-glutamate 5-semialdehyde + Orthophosphate + NADP+ <=> N-Acetyl-L-glutamate 5-phosphate + NADPH + H+ (R03443, EC 1.2.1.38). Catalysed by N-acetyl-gamma-glutamyl-phosphate reductase: A4G17_00990.
4) N-Acetyl-L-glutamate 5-semialdehyde <=> N-Acetylornithine. N-Acetylornithine + 2-Oxoglutarate <=> N-Acetyl-L-glutamate 5-semialdehyde + L-Glutamate (R02283, EC 2.6.1.11). Catalysed by acetylornithine/N-succinyldiaminopimelate aminotransferase: A4G17_01005.
5) N-Acetylornithine <=> L-Ornithine. N-Acetylornithine + H2O <=> Acetate + L-Ornithine (R00669, EC 3.5.1.16). Catalysed by acetylornithine deacetylase: A4G17_06290. Alternatively: N-Acetylornithine + L-Glutamate <=> L-Ornithine + N-Acetyl-L-glutamate (R02282, EC 2.3.1.35). Catalysed by glutamate N-acetyltransferase / amino-acid N-acetyltransferase: A4G17_00995.

## Pyrimidine deoxyribonucleotide biosynthesis, UDP => dTTP (module M00938, complete in this genome)
1) UDP <=> dUDP. Reaction R02018 (A4G17_03620, A4G17_03615), as in step 7 of module M00053.
2) dUDP <=> dUTP. Reaction R02331 (A4G17_00440), as in step 8 of module M00053.
3) dUTP <=> dUMP. dUTP + H2O <=> dUMP + Diphosphate (R02100, EC 3.6.1.23). Catalysed by dUTP diphosphatase: A4G17_01355.
4) dUMP <=> dTMP. dUMP + 5,10-Methylenetetrahydrofolate <=> Dihydrofolate + dTMP (R02101, EC 2.1.1.45). Catalysed by thymidylate synthase: A4G17_05285.
5) dTMP <=> dTDP. ATP + dTMP <=> ADP + dTDP (R02094, EC 2.7.4.9). Catalysed by dTMP kinase: A4G17_02730.
6) dTDP <=> dTTP. ATP + dTDP <=> ADP + dTTP (R02093, EC 2.7.4.6). Catalysed by nucleoside-diphosphate kinase: A4G17_00440.

## Guanine ribonucleotide biosynthesis, IMP => GDP,GTP (module M00050, complete in this genome)
1) IMP <=> Xanthosine 5'-phosphate. IMP + NAD+ + H2O <=> Xanthosine 5'-phosphate + NADH + H+ (R01130, EC 1.1.1.205). Catalysed by IMP dehydrogenase: A4G17_08465.
2) Xanthosine 5'-phosphate <=> GMP. ATP + Xanthosine 5'-phosphate + Ammonia <=> AMP + Diphosphate + GMP (R01230, EC 6.3.5.2). Catalysed by GMP synthase (glutamine-hydrolysing): A4G17_08485. Alternatively: ATP + Xanthosine 5'-phosphate + L-Glutamine + H2O <=> AMP + Diphosphate + GMP + L-Glutamate (R01231, EC 6.3.5.2). Catalysed by GMP synthase (glutamine-hydrolysing): A4G17_08485.
3) GMP <=> GDP. ATP + GMP <=> ADP + GDP (R00332, EC 2.7.4.8). Catalysed by guanylate kinase: A4G17_09150.
4) GDP <=> GTP. ATP + GDP <=> ADP + GTP (R00330, EC 2.7.4.6). Catalysed by nucleoside-diphosphate kinase: A4G17_00440.

## Pyrimidine ribonucleotide biosynthesis, UMP => UDP/UTP,CDP/CTP (module M00052, complete in this genome)
1) UMP <=> UDP. ATP + UMP <=> ADP + UDP (R00158, EC 2.7.4.22). Catalysed by uridylate kinase: A4G17_08715.
2) UDP <=> UTP. ATP + UDP <=> ADP + UTP (R00156, EC 2.7.4.6). Catalysed by nucleoside-diphosphate kinase: A4G17_00440.
3) UTP <=> CTP. ATP + UTP + Ammonia <=> ADP + Orthophosphate + CTP (R00571, EC 6.3.4.2). Catalysed by CTP synthase: A4G17_03660. Alternatively: ATP + UTP + L-Glutamine + H2O <=> ADP + Orthophosphate + CTP + L-Glutamate (R00573, EC 6.3.4.2). Catalysed by CTP synthase: A4G17_03660.
4) CTP <=> CDP. ATP + CDP <=> ADP + CTP (R00570, EC 2.7.4.6). Catalysed by nucleoside-diphosphate kinase: A4G17_00440.

## ADP-LDmanHep biosynthesis, sedoheptulose-7P => ADP-LDmanHep (module M00064, complete in this genome)
1) Sedoheptulose 7-phosphate <=> D-glycero-beta-D-manno-Heptose 7-phosphate (R05645, EC 5.3.1.28). Catalysed by D-sedoheptulose 7-phosphate isomerase: A4G17_06945.
2) D-glycero-beta-D-manno-Heptose 7-phosphate <=> D-glycero-beta-D-manno-Heptose 1,7-bisphosphate. ATP + D-glycero-beta-D-manno-Heptose 7-phosphate <=> ADP + D-glycero-beta-D-manno-Heptose 1,7-bisphosphate (R05646, EC 2.7.1.167). Catalysed by D-beta-D-heptose 7-phosphate kinase / D-beta-D-heptose 1-phosphate adenosyltransferase: A4G17_05460.
3) D-glycero-beta-D-manno-Heptose 1,7-bisphosphate <=> D-glycero-beta-D-manno-Heptose 1-phosphate. D-glycero-beta-D-manno-Heptose 1,7-bisphosphate + H2O <=> D-glycero-beta-D-manno-Heptose 1-phosphate + Orthophosphate (R05647, EC 3.1.3.82). Catalysed by D-glycero-D-manno-heptose 1,7-bisphosphate phosphatase: A4G17_09220.
4) D-glycero-beta-D-manno-Heptose 1-phosphate <=> ADP-D-glycero-beta-D-manno-heptose. ATP + D-glycero-beta-D-manno-Heptose 1-phosphate <=> Diphosphate + ADP-D-glycero-beta-D-manno-heptose (R05644, EC 2.7.7.70). Catalysed by D-beta-D-heptose 7-phosphate kinase / D-beta-D-heptose 1-phosphate adenosyltransferase: A4G17_05460.
5) ADP-D-glycero-beta-D-manno-heptose <=> ADP-L-glycero-beta-D-manno-heptose (R05176, EC 5.1.3.20). Catalysed by ADP-L-glycero-D-manno-heptose 6-epimerase: A4G17_02645.

## Coenzyme A biosynthesis, pantothenate => CoA (module M00120, complete in this genome)
1) Pantothenate <=> D-4'-Phosphopantothenate. ATP + Pantothenate <=> ADP + D-4'-Phosphopantothenate (R03018, EC 2.7.1.33). Catalysed by type I pantothenate kinase: A4G17_03790.
2) D-4'-Phosphopantothenate <=> (R)-4'-Phosphopantothenoyl-L-cysteine. CTP + D-4'-Phosphopantothenate + L-Cysteine <=> CMP + Diphosphate + (R)-4'-Phosphopantothenoyl-L-cysteine (R04231, EC 6.3.2.5). Catalysed by phosphopantothenoylcysteine decarboxylase / phosphopantothenate---cysteine ligase: A4G17_01340.
3) (R)-4'-Phosphopantothenoyl-L-cysteine <=> Pantetheine 4'-phosphate. (R)-4'-Phosphopantothenoyl-L-cysteine <=> Pantetheine 4'-phosphate + CO2 (R03269, EC 4.1.1.36). Catalysed by phosphopantothenoylcysteine decarboxylase / phosphopantothenate---cysteine ligase: A4G17_01340.
4) Pantetheine 4'-phosphate <=> Dephospho-CoA. ATP + Pantetheine 4'-phosphate <=> Diphosphate + Dephospho-CoA (R03035, EC 2.7.7.3). Catalysed by pantetheine-phosphate adenylyltransferase: A4G17_09765.
5) Dephospho-CoA <=> CoA. ATP + Dephospho-CoA <=> ADP + CoA (R00130, EC 2.7.1.24). Catalysed by dephospho-CoA kinase: A4G17_05645.

## Ascorbate degradation, ascorbate => D-xylulose-5P (module M00550, complete in this genome)
1) Ascorbate <=> L-Ascorbate 6-phosphate. Protein N(pi)-phospho-L-histidine + Ascorbate <=> Protein histidine + L-Ascorbate 6-phosphate (R07671, EC 2.7.1.194). Catalysed by ascorbate PTS system EIIA or EIIAB component: A4G17_03025; ascorbate PTS system EIIB component: A4G17_03020.
2) L-Ascorbate 6-phosphate <=> 3-Dehydro-L-gulonate 6-phosphate. L-Ascorbate 6-phosphate + H2O <=> 3-Dehydro-L-gulonate 6-phosphate (R07677, EC 3.1.1.-). Catalysed by L-ascorbate 6-phosphate lactonase: A4G17_03015.
3) 3-Dehydro-L-gulonate 6-phosphate <=> L-Xylulose 5-phosphate. 3-Dehydro-L-gulonate 6-phosphate + H+ <=> L-Xylulose 5-phosphate + CO2 (R07125, EC 4.1.1.85). Catalysed by 3-dehydro-L-gulonate-6-phosphate decarboxylase: ulaD (A4G17_03030).
4) L-Xylulose 5-phosphate <=> L-Ribulose 5-phosphate. L-Ribulose 5-phosphate <=> L-Xylulose 5-phosphate (R03244, EC 5.1.3.22). Catalysed by L-ribulose-5-phosphate 3-epimerase: A4G17_02950.
5) L-Ribulose 5-phosphate <=> D-Xylulose 5-phosphate (R05850, EC 5.1.3.4). Catalysed by L-ribulose-5-phosphate 4-epimerase: A4G17_02945.

## Molybdenum cofactor biosynthesis, GTP => molybdenum cofactor (module M00880, complete in this genome)
1) GTP <=> (8S)-3',8-Cyclo-7,8-dihydroguanosine 5'-triphosphate. GTP + S-Adenosyl-L-methionine + Reduced acceptor <=> (8S)-3',8-Cyclo-7,8-dihydroguanosine 5'-triphosphate + 5'-Deoxyadenosine + L-Methionine + Acceptor (R09394, EC 4.1.99.22). Catalysed by GTP 3',8-cyclase: moaA (A4G17_07130).
2) (8S)-3',8-Cyclo-7,8-dihydroguanosine 5'-triphosphate <=> Precursor Z. (8S)-3',8-Cyclo-7,8-dihydroguanosine 5'-triphosphate + H2O <=> Precursor Z + Diphosphate (R11372, EC 4.6.1.17). Catalysed by cyclic pyranopterin monophosphate synthase: A4G17_07125.
3) Precursor Z <=> Molybdopterin. Precursor Z + 2 Thiocarboxy-[sulfur-carrier protein] <=> Molybdopterin + 2 Sulfur-carrier protein (R09395, EC 2.8.1.12). Catalysed by molybdopterin synthase catalytic subunit: moaE (A4G17_07110).
4) Molybdopterin <=> Adenylated molybdopterin. ATP + Molybdopterin <=> Diphosphate + Adenylated molybdopterin (R09726, EC 2.7.7.75). Catalysed by molybdopterin adenylyltransferase: A4G17_01620.
5) Adenylated molybdopterin <=> Molybdoenzyme molybdenum cofactor. Adenylated molybdopterin + Molybdate <=> Molybdoenzyme molybdenum cofactor + AMP + H2O (R09735, EC 2.10.1.1). Catalysed by molybdopterin molybdotransferase: A4G17_09230.

## Adenine ribonucleotide biosynthesis, IMP => ADP,ATP (module M00049, complete in this genome)
1) IMP <=> N6-(1,2-Dicarboxyethyl)-AMP. GTP + IMP + L-Aspartate <=> GDP + Orthophosphate + N6-(1,2-Dicarboxyethyl)-AMP (R01135, EC 6.3.4.4). Catalysed by adenylosuccinate synthase: A4G17_00525.
2) N6-(1,2-Dicarboxyethyl)-AMP <=> AMP. N6-(1,2-Dicarboxyethyl)-AMP <=> Fumarate + AMP (R01083, EC 4.3.2.2). Catalysed by adenylosuccinate lyase: A4G17_09055.
3) AMP <=> ADP. ATP + AMP <=> 2 ADP (R00127, EC 2.7.4.3). Catalysed by adenylate kinase: A4G17_05150.
4) ADP <=> ATP. ATP + NDP <=> ADP + Nucleoside triphosphate (R00331, EC 2.7.4.6). Catalysed by nucleoside-diphosphate kinase: A4G17_00440.

## CMP-KDO biosynthesis, ribulose-5P => CMP-KDO (module M00063, complete in this genome)
1) D-Ribulose 5-phosphate <=> D-Arabinose 5-phosphate. D-Arabinose 5-phosphate <=> D-Ribulose 5-phosphate (R01530, EC 5.3.1.13). Catalysed by arabinose-5-phosphate isomerase: A4G17_04510.
2) D-Arabinose 5-phosphate <=> 3-Deoxy-D-manno-octulosonate 8-phosphate. 3-Deoxy-D-manno-octulosonate 8-phosphate + Orthophosphate <=> Phosphoenolpyruvate + D-Arabinose 5-phosphate + H2O (R03254, EC 2.5.1.55). Catalysed by 2-dehydro-3-deoxyphosphooctonate aldolase (KDO 8-P synthase): A4G17_00010.
3) 3-Deoxy-D-manno-octulosonate 8-phosphate <=> 3-Deoxy-D-manno-octulosonate. 3-Deoxy-D-manno-octulosonate 8-phosphate + H2O <=> 3-Deoxy-D-manno-octulosonate + Orthophosphate (R03350, EC 3.1.3.45). Catalysed by 3-deoxy-D-manno-octulosonate 8-phosphate phosphatase (KDO 8-P phosphatase): A4G17_04070.
4) 3-Deoxy-D-manno-octulosonate <=> CMP-3-deoxy-D-manno-octulosonate. CTP + 3-Deoxy-D-manno-octulosonate <=> Diphosphate + CMP-3-deoxy-D-manno-octulosonate (R03351, EC 2.7.7.38). Catalysed by 3-deoxy-manno-octulosonate cytidylyltransferase (CMP-KDO synthetase): A4G17_09520.

## Galactose degradation, Leloir pathway, galactose => alpha-D-glucose-1P (module M00632, complete in this genome)
1) D-Galactose <=> alpha-D-Galactose (R10619, EC 5.1.3.3). Catalysed by aldose 1-epimerase: A4G17_06210.
2) alpha-D-Galactose <=> alpha-D-Galactose 1-phosphate. ATP + alpha-D-Galactose <=> ADP + alpha-D-Galactose 1-phosphate (R01092, EC 2.7.1.6). Catalysed by galactokinase: A4G17_06205.
3) alpha-D-Galactose 1-phosphate + UDP-glucose <=> UDP-alpha-D-galactose + D-Glucose 1-phosphate. UDP-glucose + alpha-D-Galactose 1-phosphate <=> D-Glucose 1-phosphate + UDP-alpha-D-galactose (R00955, EC 2.7.7.12). Catalysed by UDPglucose--hexose-1-phosphate uridylyltransferase: A4G17_06200.
4) UDP-alpha-D-galactose <=> UDP-glucose. UDP-glucose <=> UDP-alpha-D-galactose (R00291, EC 5.1.3.2). Catalysed by UDP-glucose 4-epimerase: A4G17_05140.

## Leucine biosynthesis, 2-oxoisovalerate => 2-oxoisocaproate (module M00432, complete in this genome)
1) 3-Methyl-2-oxobutanoic acid + Acetyl-CoA <=> alpha-Isopropylmalate. alpha-Isopropylmalate + CoA <=> Acetyl-CoA + 3-Methyl-2-oxobutanoic acid + H2O (R01213, EC 2.3.3.13). Catalysed by 2-isopropylmalate synthase: A4G17_04545.
